One subsystem of A_putredinis (behzadk/ParaGEM), a genome-scale metabolic model of an organism or community that the file does not name: 46 reactions and 35 genes.
The model file names no subsystems; reactions are grouped by the subsystem or pathway that their identifiers have in BiGG, VMH, KEGG or MetaCyc, so a group may be only a fragment of its pathway.

reaction | equation | compartment | EC | gene rule | PMID
Arabinose-5-phosphate isomerase | D-Ribulose 5-phosphate ⇌ D-Arabinose 5-phosphate | cytosol | 5.3.1.13 | EDS03557_1 | -
Acetyl-CoA:acetoacetyl-CoA transferase | Acetoacetate + Acetyl-CoA → Acetoacetyl-CoA + Acetate | cytosol | 2.8.3.8 | EDS03988_1 and EDS03998_1 | -
Alcohol dehydrogenase (methanol) | Methanol + NAD+ ⇌ Formaldehyde + H+ + NADH | cytosol | 1.1.1.244 | EDS03365_1 | -
L-fucose isomerase | D Arabinose ⇌ D-Ribulose | cytosol | 5.3.1.3 | EDS02399_1 | -
Arginine deiminase | L-Arginine + H2O → L-Citrulline + Ammonium | cytosol | 3.5.3.6 | EDS02899_1 | -
Acetyl-CoA:butyrate-CoA transferase | Acetyl-CoA + Butyrate (n-C4:0) → Acetate + Butanoyl-CoA | cytosol | 2.8.3.8 | EDS03988_1 and EDS03998_1 | -
3,5-cyclic-nucleotide phosphodiesterase | H2O + Cyclic diguanosine monophosphate → H+ + 5-Phosphoguanylyl(3->5)guanosine | cytosol | - | EDS04611_1 | -
D(-)-tartrate dehydratase | D-tartrate → H2O + Oxaloacetate | cytosol | 4.2.1.81 | EDS03837_1 | -
Glycerol-3-phosphate dehydrogenase (NADP) | Glycerol 3-phosphate + NADP+ ⇌ Dihydroxyacetone phosphate + H+ + NADPH | cytosol | 1.1.1.94 | EDS03472_1 | -
Alkaline phosphatase | Dihydroxyacetone phosphate + H2O → Dihydroxyacetone + Phosphate | cytosol | 3.1.3.2 | EDS03251_1 | -
Tagatose-bisphosphate aldolase | D-Tagatose 1,6-biphosphate ⇌ Dihydroxyacetone phosphate + Glyceraldehyde 3-phosphate | cytosol | 4.1.2.40 | - | -
Galactitol-1-phosphate dehydrogenase | Galactitol 1-phosphate + NAD+ ⇌ H+ + NADH + D-Tagatose 6-phosphate | cytosol | 1.1.1.251, 1.1.1. | - | -
Phosphofructokinase | ATP + D-Tagatose 6-phosphate → ADP + H+ + D-Tagatose 1,6-biphosphate | cytosol | 2.7.1.56 | EDS03871_1 | -
3-hydroxyadipyl-CoA dehydrogenase (NAD+) | (3S)-3-Hydroxyadipyl-CoA + NAD+ ⇌ H+ + NADH + 3-Oxoadipyl-CoA | cytosol | 1.1.1.35 | - | -
Hydroxypyruvate isomerase | Hydroxypyruvate ⇌ 2-Hydroxy-3-oxopropanoate | cytosol | 5.3.1.22 | - | -
Tartronate semialdehyde reductase | 2-Hydroxy-3-oxopropanoate + H+ + NADH ⇌ (R)-Glycerate + NAD+ | cytosol | 1.1.1.60 | - | -
Hydroxypyruvate reductase (NADH) | H+ + Hydroxypyruvate + NADH → (R)-Glycerate + NAD+ | cytosol | 1.1.1.81 | EDS02339_1 or EDS02797_1 or EDS04512_1 | -
Acetyl-CoA:hexanoate-CoA transferase | Acetyl-CoA + Hexanoate (n-C6:0) → Acetate + Hexanoyl-CoA (n-C6:0CoA) | cytosol | 2.8.3.8 | EDS03988_1 and EDS03998_1 | -
Maltodextrin glucosidase (maltoheptaose) | H2O + Maltoheptaose → D-Glucose + Maltohexaose | cytosol | 3.2.1.20 | EDS02183_1 | -
Xylose isomerase | D-Glucose ⇌ D-Fructose | cytosol | 5.3.1.5 | - | -
Maltodextrin glucosidase (maltohexaose) | H2O + Maltohexaose → D-Glucose + Maltopentaose | cytosol | 3.2.1.20 | EDS02183_1 | -
Maltodextrin glucosidase (maltopentaose) | H2O + Maltopentaose → D-Glucose + Maltotetraose | cytosol | 3.2.1.74 | EDS02183_1 | -
Maltodextrin glucosidase (maltotetraose) | H2O + Maltotetraose → D-Glucose + Maltotriose | cytosol | - | EDS02183_1 | -
Maltodextrin glucosidase (maltotriose) | H2O + Maltotriose → D-Glucose + Maltose | cytosol | 3.2.1.20 | EDS02183_1 | -
Methylmalonyl-CoA mutase | Succinyl-CoA → (S)-Methylmalonyl-CoA | cytosol | - | EDS03581_1 | -
Methylmalonyl-CoA decarboxylase | H+ + (S)-Methylmalonyl-CoA → CO2 + Propanoyl-CoA | cytosol | 4.1.1.9 | - | -
Pyruvate synthase | 2-Oxobutanoate + CoA + Ferredoxin (oxidized form 4:2) ⇌ CO2 + H+ + Propanoyl-CoA + Ferredoxin (reduced form 4:2) | cytosol | - | EDS04515_1 and EDS04516_1 and EDS04517_1 and EDS04518_1 | -
4-methyl-2-oxopentaoate dehydrogenase (ferredoxin) | 4-Methyl-2-oxopentanoate + CoA + Ferredoxin (oxidized form 4:2) ⇌ CO2 + H+ + Isovaleryl-CoA + Ferredoxin (reduced form 4:2) | cytosol | - | EDS04515_1 and EDS04516_1 and EDS04517_1 and EDS04518_1 | -
3-methyl-2-oxobutanoate dehydrogenase (ferredoxin) | 3-Methyl-2-oxobutanoate + CoA + Ferredoxin (oxidized form 4:2) ⇌ CO2 + H+ + Isobutyryl-CoA + Ferredoxin (reduced form 4:2) | cytosol | - | EDS04515_1 and EDS04516_1 and EDS04517_1 and EDS04518_1 | -
3-methyl-2-oxopentanoate dehydrogenase (ferredoxin) | (S)-3-Methyl-2-oxopentanoate + CoA + Ferredoxin (oxidized form 4:2) ⇌ CO2 + H+ + 2-Methylbutanoyl-CoA + Ferredoxin (reduced form 4:2) | cytosol | - | EDS04515_1 and EDS04516_1 and EDS04517_1 and EDS04518_1 | -
3-oxoacid CoA-transferase (Succinyl-CoA: 3-methylbutanoate) | Succinyl-CoA + 3-Methylbutanoic acid ⇌ Succinate + Isovaleryl-CoA | cytosol | - | EDS03189_1 | -
Phosphate acetyltransferase | Phosphate + Propanoyl-CoA → CoA + Propanoyl phosphate | cytosol | 2.3.1.8 | - | -
Propionate kinase | ADP + Propanoyl phosphate ⇌ ATP + Propionate (n-C3:0) | cytosol | 2.7.2.15 | EDS04245_1 | -
Acetate-CoA ligase (ADP-forming) | ATP + CoA + Propionate (n-C3:0) → ADP + Phosphate + Propanoyl-CoA | cytosol | 6.2.1.13 | - | -
Methylmalonyl-CoA epimerase | (R)-Methylmalonyl-CoA ⇌ (S)-Methylmalonyl-CoA | cytosol | 5.1.99.1 | EDS02312_1 | -
Methylmalonyl-CoA mutase | Succinyl-CoA → (R)-Methylmalonyl-CoA | cytosol | 5.4.99.2 | EDS03581_1 or (EDS03580_1 and EDS03581_1) | -
Phosphoglycolate phosphatase | 2-Phosphoglycolate + H2O → Glycolate + Phosphate | cytosol | 3.1.3.18 | EDS03847_1 or EDS04291_1 or EDS04340_1 | -
Phosphoglucomutase | D-Glucose 1-phosphate ⇌ D-Glucose 6-phosphate | cytosol | 5.4.2.5 | EDS02336_1 or EDS04340_1 | -
Alpha,alpha-trehalose-phosphate synthase (UDP-forming) | D-Glucose 6-phosphate + UDPglucose → H+ + Alpha,alpha'-Trehalose 6-phosphate + UDP | cytosol | 2.4.1.15 | - | -
Trehalose-6-phosphate hydrolase | H2O + Alpha,alpha'-Trehalose 6-phosphate → D-Glucose 6-phosphate + D-Glucose | cytosol | 3.2.1.93 | EDS02183_1 or EDS04388_1 | -
Phosphomannomutase | D-Mannose 1-phosphate ⇌ D-Mannose 6-phosphate | cytosol | 5.4.2.8 | EDS02437_1 or EDS04483_1 | -
Mannose-6-phosphate isomerase | D-Mannose 6-phosphate ⇌ D-Fructose 6-phosphate | cytosol | 5.3.1.8 | EDS03901_1 | -
Phosphopentomutase 2 (deoxyribose) | 2-Deoxy-D-ribose 1-phosphate ⇌ 2-Deoxy-D-ribose 5-phosphate | cytosol | 5.4.2.7 | - | -
Deoxyribose-phosphate aldolase | 2-Deoxy-D-ribose 5-phosphate → Acetaldehyde + Glyceraldehyde 3-phosphate | cytosol | 4.1.2.4 | EDS02824_1 | -
Sucrose hydrolyzing enzyme | H2O + Sucrose → D-Fructose + D-Glucose | cytosol | 3.2.1.48 | EDS02183_1 | -
UDPglucose 4-epimerase | UDPglucose ⇌ UDPgalactose | cytosol | 5.1.3.2 | EDS02209_1 or EDS02605_1 | -

Genes: EDS03557_1, EDS03988_1, EDS03998_1, EDS03365_1, EDS03251_1, EDS02399_1, EDS02899_1, EDS04611_1, EDS02824_1, EDS03837_1, EDS03472_1, EDS02339_1, EDS02797_1, EDS04512_1, EDS03901_1, EDS02183_1, EDS02312_1, EDS03581_1, EDS03580_1, EDS03189_1, EDS03871_1, EDS03847_1, EDS04291_1, EDS04340_1, EDS02336_1, EDS02437_1, EDS04483_1, EDS04515_1, EDS04516_1, EDS04517_1, EDS04518_1, EDS04245_1, EDS04388_1, EDS02209_1, EDS02605_1

Subsystem: Alternate Carbon Metabolism